lane122s000603_bin.2.s (franciscozorrilla/soil_auxo): Alternate Carbon Metabolism
Organism: an organism or community that the file does not name
65 reactions and 45 genes.
The model file names no subsystems; reactions are grouped by the subsystem or pathway that their identifiers have in BiGG, VMH, KEGG or MetaCyc, so a group may be only a fragment of its pathway.

- Arbutin 6-phosphate + H2O -> D-Glucose 6-phosphate + Hydroquinone in the cytosol. Arbutin 6-phosphate glucohydrolase (EC 3.2.1.86), encoded by NODE_56_length_13704_cov_2_916269_8. MetaNetX MNXR95165.
- D-Glucose 1-phosphate <-> D-Glucose 6-phosphate in the cytosol. Phosphoglucomutase (EC 5.4.2.2, 5.4.2.5, 5.4.2.8), encoded by NODE_169_length_7168_cov_2_375123_4. KEGG R08639; MetaNetX MNXR102548.
- N-acetylmuramate 6-phosphate + H2O -> N-Acetyl-D-glucosamine 6-phosphate + D-Lactate in the cytosol. N-acetylmuramate 6-phosphate hydrolase (EC 4.2.1.126), no gene assigned. Rhea 26410, 26411; KEGG R08555; MetaNetX MNXR95273.
- N-Acetyl-D-glucosamine 6-phosphate + H2O -> Acetate + D-Glucosamine 6-phosphate in the cytosol. N-acetylglucosamine-6-phosphate deacetylase (EC 3.5.1.25), encoded by NODE_48_length_14532_cov_2_508198_6. Rhea 22936, 22937; KEGG R02059; MetaNetX MNXR95528.
- Methanol + NAD+ <-> Formaldehyde + H+ + NADH in the cytosol. Alcohol dehydrogenase (methanol) (EC 1.1.1.244), no gene assigned. Rhea 19401, 19402; KEGG R00605; MetaNetX MNXR95708.
- D-Glyceraldehyde + H+ + NADH <-> Glycerol + NAD+ in the cytosol. Alcohol dehydrogenase (glycerol) (EC 1.1.1.21, 1.1.1.72), encoded by NODE_91_length_11253_cov_2_734431_5. Rhea 30027, 30028; KEGG R01036; MetaNetX MNXR95709.
- Butanal + H2O + NAD+ -> Butyrate (n-C4:0) + 2 H+ + NADH in the cytosol. Aldehyde dehydrogenase (butanal, NAD), encoded by NODE_356_length_2702_cov_1_472381_1. MetaNetX MNXR95755.
- Acetyl-CoA + Butyrate (n-C4:0) -> Acetate + Butanoyl-CoA in the cytosol. Acetyl-CoA:butyrate-CoA transferase (EC 2.8.3.8), encoded by NODE_32_length_15945_cov_2_873267_8. MetaNetX MNXR96217.
- Allantoate + 2 H2O + 2 H+ -> CO2 + 2 Ammonium + (-)-Ureidoglycolate in the cytosol. Allantoate amidohydrolase (EC 3.5.3.9), no gene assigned. Rhea 32279, 32280; MetaNetX MNXR95768.
- 6-Phospho-beta-D-glucosyl-(1,4)-D-glucose + H2O -> D-Glucose 6-phosphate + D-Glucose in the cytosol. 6-phospho-beta-glucosidase, encoded by NODE_56_length_13704_cov_2_916269_8. MetaNetX MNXR96242.
- Cyclic diguanosine monophosphate + H2O -> 5-Phosphoguanylyl(3->5)guanosine + H+ in the cytosol. 3,5-cyclic-nucleotide phosphodiesterase, encoded by NODE_128_length_9062_cov_3_020367_15 or NODE_14_length_20602_cov_2_525749_9 or NODE_19_length_18651_cov_2_653279_1 or NODE_303_length_3886_cov_2_187451_4 or NODE_7_length_25306_cov_2_566372_14. MetaNetX MNXR96524.
- Cytidine + H2O -> Cytosine + D-Ribose in the cytosol. Cytidine hydrolase (EC 3.2.2.3, 3.2.2.8), encoded by NODE_173_length_7100_cov_2_425317_6. Rhea 27958, 27959; KEGG R02137; MetaNetX MNXR97040.
- ATP + D-Ribose -> ADP + H+ + Alpha-D-Ribose 5-phosphate in the cytosol. Ribokinase (EC 2.7.1.15), no gene assigned. MetaNetX MNXR103431.
- Alpha-D-Ribose 1-phosphate <-> Alpha-D-Ribose 5-phosphate in the cytosol. Phosphopentomutase (EC 5.4.2.2, 5.4.2.7), no gene assigned. MetaNetX MNXR103115.
- Diacetylchitobiose-6-phosphate + H2O -> N-Acetyl-D-glucosamine 6-phosphate + N-Acetyl-D-glucosamine in the cytosol. Diacetylchitobiose-6-phosphate hydrolase, no gene assigned. MetaNetX MNXR96671.
- H2O + Sucrose 6-phosphate -> D-Fructose + D-Glucose 6-phosphate in the cytosol. Beta-fructofuranosidase (EC 3.2.1.26), no gene assigned. KEGG R03921; MetaNetX MNXR99590.
- Glycerol 2-phosphate + H2O -> Glycerol + Phosphate in the cytosol. Glycerol-2-phosphate phosphatase (EC 3.1.3.19), encoded by NODE_189_length_6733_cov_2_639874_6. Rhea 13105, 13106; KEGG R01043; MetaNetX MNXR99852.
- Glycerol 3-phosphate + NADP+ <-> Dihydroxyacetone phosphate + H+ + NADPH in the cytosol. Glycerol-3-phosphate dehydrogenase (NADP) (EC 1.1.1.94), encoded by NODE_54_length_13780_cov_2_845508_5. Rhea 11096, 11097; KEGG R00844; MetaNetX MNXR99877.
- Dihydroxyacetone phosphate + H2O -> Dihydroxyacetone + Phosphate in the cytosol. Alkaline phosphatase (EC 3.1.3.1, 3.1.3.2), encoded by NODE_169_length_7168_cov_2_375123_2 or NODE_4_length_30690_cov_2_641231_8. Rhea 51728, 51729; KEGG R01010; MetaNetX MNXR95764.
- Dihydroxyacetone + Phosphoenolpyruvate -> Dihydroxyacetone phosphate + Pyruvate in the cytosol. Dihydroxyacetone phosphotransferase (EC 2.7.1.121), encoded by NODE_22_length_18030_cov_2_577007_3 and NODE_22_length_18030_cov_2_577007_4. Rhea 18381, 18382; KEGG R01012; MetaNetX MNXR97364.
- D-Tagatose 1,6-biphosphate <-> Dihydroxyacetone phosphate + Glyceraldehyde 3-phosphate in the cytosol. Tagatose-bisphosphate aldolase (EC 4.1.2.40), no gene assigned. Rhea 22948, 22949; KEGG R01069; MetaNetX MNXR104798.
- Methylisocitrate <-> Pyruvate + Succinate in the cytosol. Methylisocitrate lyase (EC 4.1.3.30), encoded by NODE_22_length_18030_cov_2_577007_18 or NODE_63_length_12936_cov_2_809316_9. Rhea 16809, 16810; KEGG R00409; MetaNetX MNXR101415.
- 3-Methylbutanoic acid + Succinyl-CoA <-> Isovaleryl-CoA + Succinate in the cytosol. 3-oxoacid CoA-transferase (Succinyl-CoA: 3-methylbutanoate), no gene assigned. MetaNetX MNXR102149.
- FAD + Isovaleryl-CoA <-> 3-Methylbut-2-enoyl-CoA + FADH2 in the cytosol. 3-Methylbutanoyl-CoA:(acceptor) 2,3-oxidoreductase (EC 1.3.8.4, 1.3.8.7, 1.3.99.10), no gene assigned. Rhea 12276, 12277; KEGG R04095; MetaNetX MNXR95318.
- Propanoyl-CoA + Succinate -> Propionate (n-C3:0) + Succinyl-CoA in the cytosol. Propanoyl-CoA: succinate CoA-transferase (EC 2.8.3.1), no gene assigned. MetaNetX MNXR103103.
- ATP + CoA + Propionate (n-C3:0) -> ADP + Phosphate + Propanoyl-CoA in the cytosol. Acetate-CoA ligase (ADP-forming) (EC 6.2.1.13), encoded by NODE_249_length_5017_cov_2_760526_5. MetaNetX MNXR95221.
- H2O + Oxaloacetate + Propanoyl-CoA -> 2-Methylcitrate + CoA + H+ in the cytosol. 2-methylcitrate synthase (EC 2.3.3.5), encoded by NODE_63_length_12936_cov_2_809316_10. Rhea 23780, 23781; KEGG R00931; MetaNetX MNXR101417.
- 2-Methylcitrate -> Cis-2-Methylaconitate + H2O in the cytosol. 2-methylcitrate dehydratase (EC 4.2.1.79), encoded by NODE_63_length_12936_cov_2_809316_8. Rhea 17725, 17726; KEGG R04424; MetaNetX MNXR101413.
- Cis-2-Methylaconitate + H2O <-> Methylisocitrate in the cytosol. 2-methylisocitrate dehydratase (EC 4.2.1.99), encoded by NODE_319_length_3561_cov_1_987084_2. Rhea 17941, 17942; KEGG R04425; MetaNetX MNXR101580.
- ADP + Propanoyl phosphate <-> ATP + Propionate (n-C3:0) in the cytosol. Propionate kinase (EC 2.7.2.15), encoded by NODE_144_length_8047_cov_2_516311_5. MetaNetX MNXR95897.
- Succinyl-CoA -> (R)-Methylmalonyl-CoA in the cytosol. Methylmalonyl-CoA mutase (EC 5.4.99.2), encoded by NODE_108_length_10419_cov_2_127635_10 and NODE_108_length_10419_cov_2_127635_9. Rhea 22888, 22889; KEGG R00833; MetaNetX MNXR101661.
- (R)-Methylmalonyl-CoA <-> (S)-Methylmalonyl-CoA in the cytosol. Methylmalonyl-CoA epimerase (EC 5.1.99.1), encoded by NODE_134_length_8589_cov_2_443022_3. Rhea 20553, 20554; KEGG R02765; MetaNetX MNXR101657.
- H+ + (S)-Methylmalonyl-CoA -> CO2 + Propanoyl-CoA in the cytosol. Methylmalonyl-CoA decarboxylase (EC 4.1.1.41, 4.1.1.9), no gene assigned. Rhea 21396, 21397; KEGG R00923; MetaNetX MNXR101656.
- Alpha-D-Galactose 1-phosphate + H2O -> D-Galactose + Phosphate in the periplasm. D-galactose 1-phosphatase (EC 3.1.3.94), encoded by NODE_61_length_13140_cov_2_322897_10. Rhea 29315, 29316; KEGG R10622; MetaNetX MNXR99922.
- ATP + D-Galactose <-> ADP + Alpha-D-Galactose 1-phosphate + H+ in the cytosol. Galactokinase (EC 2.7.1.6), no gene assigned. Rhea 13553, 13554; KEGG R01092; MetaNetX MNXR99985.
- Galactitol 1-phosphate + NAD+ <-> H+ + NADH + D-Tagatose 6-phosphate in the cytosol. Galactitol-1-phosphate dehydrogenase (EC 1.1.1.251), encoded by NODE_91_length_11253_cov_2_734431_5. KEGG R05571; MetaNetX MNXR100275.
- L-Glutamate + Glyoxylate -> 2-Oxoglutarate + Glycine in the cytosol. Glycine transaminase (EC 2.6.1.4, 2.6.1.44), encoded by NODE_66_length_12774_cov_2_569977_16. Rhea 14089, 14090; KEGG R00372; MetaNetX MNXR100364.
- Acetyl-CoA + Hexanoate (n-C6:0) -> Acetate + Hexanoyl-CoA (n-C6:0CoA) in the cytosol. Acetyl-CoA:hexanoate-CoA transferase (EC 2.8.3.8), encoded by NODE_32_length_15945_cov_2_873267_8. MetaNetX MNXR100751.
- H2O + L-Lactaldehyde + NAD+ -> 2 H+ + L-Lactate + NADH in the cytosol. Lactaldehyde dehydrogenase (EC 1.2.1.22), encoded by NODE_356_length_2702_cov_1_472381_1. Rhea 14277, 14278; KEGG R01446; MetaNetX MNXR101018.
- 2-Oxobutanoate + CoA -> Formate + Propanoyl-CoA in the cytosol. 2-Oxobutanoate formate lyase (EC 2.3.1.54), encoded by NODE_183_length_6829_cov_2_426985_1 and NODE_225_length_5585_cov_2_633079_1. Rhea 28054, 28055; KEGG R06987; MetaNetX MNXR102135.
- D-Mannose 1-phosphate <-> D-Mannose 6-phosphate in the cytosol. Phosphomannomutase (EC 5.4.2.8), encoded by NODE_259_length_4810_cov_2_429960_4. Rhea 11140, 11141; KEGG R01818; MetaNetX MNXR101729.
- D-Mannose 6-phosphate <-> D-Fructose 6-phosphate in the cytosol. Mannose-6-phosphate isomerase (EC 5.3.1.8), encoded by NODE_157_length_7459_cov_2_117854_1. KEGG R01819; MetaNetX MNXR101382.
- (S)-Propane-1,2-diol -> H2O + Propanal in the cytosol. Propanediol dehydratase (EC 4.2.1.28), no gene assigned. MetaNetX MNXR103104.
- 2-Deoxy-D-ribose 1-phosphate <-> 2-Deoxy-D-ribose 5-phosphate in the cytosol. Phosphopentomutase 2 (deoxyribose) (EC 5.4.2.7), no gene assigned. Rhea 25205, 25206; KEGG R02749; MetaNetX MNXR103116.
- 2-Deoxy-D-ribose 5-phosphate -> Acetaldehyde + Glyceraldehyde 3-phosphate in the cytosol. Deoxyribose-phosphate aldolase (EC 4.1.2.4), no gene assigned. Rhea 12821, 12822; KEGG R01066; MetaNetX MNXR97787.
- Acetaldehyde + H2O + NAD+ -> Acetate + 2 H+ + NADH in the cytosol. Aldehyde dehydrogenase (acetaldehyde, NAD) (EC 1.2.1.3, 1.2.1.5), encoded by NODE_356_length_2702_cov_1_472381_1. Rhea 25294, 25295; KEGG R00710; MetaNetX MNXR95749.
- 2-Hydroxy-3-oxopropanoate + H+ + NADH <-> (R)-Glycerate + NAD+ in the cytosol. Tartronate semialdehyde reductase (EC 1.1.1.60), encoded by NODE_31_length_16018_cov_3_671476_13 or NODE_57_length_13688_cov_2_163691_6. Rhea 18845, 18846; KEGG R01745; MetaNetX MNXR100682.
- UDPglucose <-> UDPgalactose in the cytosol. UDPglucose 4-epimerase (EC 5.1.3.2), encoded by NODE_120_length_9647_cov_2_195089_7 or NODE_307_length_3809_cov_2_185423_5 or NODE_83_length_11615_cov_2_670133_4 or NODE_88_length_11412_cov_1_943802_7 or NODE_96_length_10973_cov_2_513032_5. Rhea 22168, 22169; KEGG R00291; MetaNetX MNXR143428.
- H2O + Uridine -> D-Ribose + Uracil in the cytosol. Uridine hydrolase (EC 3.2.2.3), encoded by NODE_173_length_7100_cov_2_425317_6. Rhea 15577, 15578; KEGG R01080; MetaNetX MNXR105161.
- FAD + Pentanoyl-CoA <-> FADH2 + Pent-2-enoyl-CoA in the cytosol. Acyl-CoA dehydrogenase (pentanoyl-CoA), encoded by NODE_3_length_34588_cov_2_566312_4. Rhea 43456, 43457; MetaNetX MNXR105196.
- Maltose + Maltotriose -> D-Glucose + Maltotetraose in the cytosol. Amylomaltase (maltotriose) (EC 2.4.1.25), no gene assigned. MetaNetX MNXR95800.
- Maltose + Maltotetraose -> D-Glucose + Maltopentaose in the cytosol. Amylomaltase (maltotetraose) (EC 2.4.1.25), no gene assigned. MetaNetX MNXR95801.
- Maltose + Maltopentaose -> D-Glucose + Maltohexaose in the cytosol. Amylomaltase (maltopentaose) (EC 2.4.1.25), no gene assigned. MetaNetX MNXR95802.
- Maltose + Maltohexaose -> D-Glucose + Maltoheptaose in the cytosol. Amylomaltase (maltohexaose) (EC 2.4.1.25), no gene assigned. MetaNetX MNXR95803.
- Maltoheptaose -> Maltopentaosyltrehalose in the cytosol. Maltooligosyltrehalose synthase (maltoheptaose), encoded by NODE_131_length_8780_cov_2_339998_3. MetaNetX MNXR101714.
- H2O + Maltopentaosyltrehalose -> Maltopentaose + Trehalose in the cytosol. Maltooligosyltrehalose trehalohydrolase (maltopentaosyltrehalose), encoded by NODE_105_length_10492_cov_2_078541_7. MetaNetX MNXR101709.
- Maltopentaose -> Maltotriosyltrehalose in the cytosol. Maltooligosyltrehalose synthase (maltopentaose), encoded by NODE_131_length_8780_cov_2_339998_3. MetaNetX MNXR101712.
- H2O + Maltotriosyltrehalose -> Maltotriose + Trehalose in the cytosol. Maltooligosyltrehalose trehalohydrolase (maltotriosyltrehalose), encoded by NODE_105_length_10492_cov_2_078541_7. MetaNetX MNXR101707.
- H2O + Maltotriose -> D-Glucose + Maltose in the cytosol. Maltodextrin glucosidase (maltotriose) (EC 3.2.1.20), encoded by NODE_277_length_4386_cov_1_964261_5. MetaNetX MNXR101619.
- Trehalose <-> Maltose in the cytosol. Maltose trehalose isomerase (EC 5.4.99.16), no gene assigned. Rhea 15145, 15146; KEGG R01557, R06218; MetaNetX MNXR101757.
- Maltohexaose -> Maltotetraosyltrehalose in the cytosol. Maltooligosyltrehalose synthase (maltohexaose), encoded by NODE_131_length_8780_cov_2_339998_3. MetaNetX MNXR101713.
- H2O + Maltotetraosyltrehalose -> Maltotetraose + Trehalose in the cytosol. Maltooligosyltrehalose trehalohydrolase (maltotetraosyltrehalose), encoded by NODE_105_length_10492_cov_2_078541_7. MetaNetX MNXR101708.
- H2O + Maltotetraose -> D-Glucose + Maltotriose in the cytosol. Maltodextrin glucosidase (maltotetraose), encoded by NODE_277_length_4386_cov_1_964261_5. MetaNetX MNXR101620.
- Maltotetraose -> Maltosyltrehalose in the cytosol. Maltooligosyltrehalose synthase (maltotetraose), encoded by NODE_131_length_8780_cov_2_339998_3. MetaNetX MNXR101711.
- H2O + Maltosyltrehalose -> Maltose + Trehalose in the cytosol. Maltooligosyltrehalose trehalohydrolase (maltosyltrehalose), encoded by NODE_105_length_10492_cov_2_078541_7. MetaNetX MNXR101706.

Genes: NODE_56_length_13704_cov_2_916269_8, NODE_249_length_5017_cov_2_760526_5, NODE_48_length_14532_cov_2_508198_6, NODE_91_length_11253_cov_2_734431_5, NODE_356_length_2702_cov_1_472381_1, NODE_169_length_7168_cov_2_375123_2, NODE_4_length_30690_cov_2_641231_8, NODE_32_length_15945_cov_2_873267_8, NODE_128_length_9062_cov_3_020367_15, NODE_14_length_20602_cov_2_525749_9, NODE_19_length_18651_cov_2_653279_1, NODE_303_length_3886_cov_2_187451_4, NODE_7_length_25306_cov_2_566372_14, NODE_173_length_7100_cov_2_425317_6, NODE_22_length_18030_cov_2_577007_3, NODE_22_length_18030_cov_2_577007_4, NODE_189_length_6733_cov_2_639874_6, NODE_54_length_13780_cov_2_845508_5, NODE_61_length_13140_cov_2_322897_10, NODE_66_length_12774_cov_2_569977_16, NODE_157_length_7459_cov_2_117854_1, NODE_63_length_12936_cov_2_809316_8, NODE_22_length_18030_cov_2_577007_18, NODE_63_length_12936_cov_2_809316_9, NODE_63_length_12936_cov_2_809316_10, NODE_319_length_3561_cov_1_987084_2, NODE_277_length_4386_cov_1_964261_5, NODE_134_length_8589_cov_2_443022_3, NODE_108_length_10419_cov_2_127635_10, NODE_108_length_10419_cov_2_127635_9, NODE_105_length_10492_cov_2_078541_7, NODE_131_length_8780_cov_2_339998_3, NODE_183_length_6829_cov_2_426985_1, NODE_225_length_5585_cov_2_633079_1, NODE_169_length_7168_cov_2_375123_4, NODE_259_length_4810_cov_2_429960_4, NODE_144_length_8047_cov_2_516311_5, NODE_31_length_16018_cov_3_671476_13, NODE_57_length_13688_cov_2_163691_6, NODE_120_length_9647_cov_2_195089_7, NODE_307_length_3809_cov_2_185423_5, NODE_83_length_11615_cov_2_670133_4, NODE_88_length_11412_cov_1_943802_7, NODE_96_length_10973_cov_2_513032_5, NODE_3_length_34588_cov_2_566312_4